One subsystem of 1295140.4 (emmamglass/Bacterial_Pathogens_GENRE_Database), a genome-scale metabolic model of Haemophilus influenzae CGSHiCZ412602: 21 reactions and 22 genes.
The model file names no subsystems; reactions are grouped by the subsystem or pathway that their identifiers have in BiGG, VMH, KEGG or MetaCyc, so a group may be only a fragment of its pathway.
Identifiers like hia:H733_1274 are KEGG genes, often of other species, which seem to stand in for this genome's matching genes.

reaction | equation | compartment | EC | gene rule | PMID
sedoheptulose 7-phosphate isomerase | Sedoheptulose7-phosphate <-> D-Glycero-D-manno-heptose7-phosphate | cytosol | 5.3.1.28 | hia:H733_1274 or hit:NTHI1959 | -
D-glycero-D-manno-heptose 7-phosphate kinase | ATP + D-Glycero-D-manno-heptose7-phosphate <-> D-Glycero-D-manno-heptose1-7-bisphosphate + ADP + H+ | cytosol | 2.7.1.167 | hia:H733_1118 | -
D-Glycero-Beta-D-Manno-Heptose 1,7-Bisphosphate 7-Phosphohydrolase | H2O + D-Glycero-D-manno-heptose1-7-bisphosphate <-> Phosphate + D-Glycero-D-manno-heptose1-phosphate | cytosol | 3.1.3.82 | hia:H733_0505 | -
D-glycero-D-manno-hepose 1-phosphate adenyltransferase | D-Glycero-D-manno-heptose1-phosphate + ATP -> ADP-D-glycero-D-manno-heptose + PPi | cytosol | 2.7.7.70 | hia:H733_1118 | -
ADP-D-glycero-D-manno-heptose 6-epimerase | ADP-D-glycero-D-manno-heptose <-> ADP-L-glycero-D-manno-heptose | cytosol | 5.1.3.20 | hia:H733_1341 | -
D-glycero-alpha-D-manno-heptose 7-phosphate aldose-ketose-isomerase | Sedoheptulose7-phosphate <-> (5R)-5-[(1R)-1-hydroxy-2-(phosphonatooxy)ethyl]-alpha-D-lyxopyranose | cytosol | 5.3.1.28 | hia:H733_1274 or hit:NTHI1959 | -
Udp-2,3-Diacylglucosamine Pyrophosphatase | UDP-2,3-bis(3-hydroxytetradecanoyl)glucosamine + H2O -> UMP + Lipid X + 2 H+ | cytosol | 3.6.1.54 | hia:H733_1721 | -
Udp-2,3-Bis(3-Hydroxytetradecanoyl)Glucosamine:2,3-Bis-(3-Hydroxytetradecanoyl)-Alpha-D-Glucosaminyl-1-Phosphate 2,3-Bis(3-Hydroxytetradecanoyl)-Glucosaminyltransferase | UDP-2,3-bis(3-hydroxytetradecanoyl)glucosamine + Lipid X <-> Lipid A disaccharide + UDP | cytosol | 2.4.1.182 | hia:H733_1392 or bacc:BRDCF_p905 | -
Lipid-A 4'-Kinase | ATP + Lipid A disaccharide <-> ADP + H+ + Lipid IV(A) | cytosol | 2.7.1.130 | hia:H733_0677 | -
Cmp-3-Deoxy-D-Manno-Oct-2-Ulosonate:Lipid Iva 3-Deoxy-D-Manno-Oct-2-Ulosonate Transferase | Lipid IV(A) + CMP-KDO <-> KDO-lipid IV(A) + CMP + H+ | cytosol | 2.4.99.12 | hia:H733_0542 or hor:Hore_18890 | -
Atp:(Kdo)-Lipid Iva 3-Deoxy-Alpha-D-Manno-Oct-2-Ulopyranose 4-Phosphotransferase | KDO-lipid IV(A) + ATP <-> 4-O-Phospho-alpha-Kdo-(2->6)-lipid IVA + ADP + H+ | cytosol | 2.7.1.166 | hia:H733_0155 | -
Cmp-3-Deoxy-D-Manno-Oct-2-Ulosonate:(Kdo)-Lipid Iva 3-Deoxy-D-Manno-Oct-2-Ulosonate Transferase | CMP-KDO + KDO-lipid IV(A) <-> kdo2-lipid iva + CMP + H+ | cytosol | 2.4.99.13 | hia:H733_0542 or hor:Hore_18890 | -
LAUROYLACYLTRAN-RXN | kdo2-lipid iva + Dodecanoyl-ACP <-> Lauroyl-KDO2-lipid IV(A) + ACP | cytosol | 2.3.1.-, 2.3.1.241 | hia:H733_1119 | -
Endotoxin Synthesis (myristoyl transferase) | kdo2-lipid a + ACP <-> Lauroyl-KDO2-lipid IV(A) + Myristoyl-ACP | cytosol | 2.3.1.- | hia:H733_0084 or btrh:F543_17070 | -
(R)-3-Hydroxytetradecanoly-[Acyl-Carrier-Protein]:Udp-N-Acetyl-Glucosamine 3-O-(3-Hydroxytetradecanoyl)Transferase | HMA + UDP-N-acetylglucosamine + H+ <-> ACP + UDP-3-O-(beta-hydroxymyristoyl)-N-acetylglucosamine | cytosol | 2.3.1.129 | hip:CGSHiEE_06775 | -
LpxC deacetylase | UDP-3-O-(beta-hydroxymyristoyl)-N-acetylglucosamine + H2O <-> UDP-3-O-(beta-hydroxymyristoyl)-D-glucosamine + Acetate | cytosol | 3.5.1.108 | hia:H733_1312 | -
(3R)-3-Hydroxymyristoyl-[Acyl-Carrier Protein]:Udp-3-O-[(3R)-3-Hydroxymyristoyl]-Alpha-D-Glucosamine N-Acetyltransferase | UDP-2,3-bis(3-hydroxytetradecanoyl)glucosamine + ACP <-> UDP-3-O-(beta-hydroxymyristoyl)-D-glucosamine + HMA | cytosol | 2.3.1.191 | hiz:R2866_1468 | -
D-Glycero-Alpha-D-Manno-Heptose 1,7-Bisphosphate 7-Phosphohydrolase | (5R)-5-[(1R)-1-hydroxy-2-(phosphonatooxy)ethyl]-1-O-phosphonato-alpha-D-lyxopyranose + H2O <-> 1-O-phosphonato-D-glycero-alpha-D-manno-heptopyranose + Phosphate | cytosol | 3.1.3.83 | hia:H733_0505 | -
2-Dehydro-3-deoxy-D-octonate-8-phosphate | D-Arabinose5-phosphate + H2O + Phosphoenolpyruvate -> Phosphate + 3-Deoxy-D-manno-octulosonate8-phosphate | cytosol | 2.5.1.55, 4.1.2.16 | hia:H733_1147 | -
3-Deoxy-Manno-Octulosonate-8-Phosphatase | 3-Deoxy-D-manno-octulosonate8-phosphate + H2O -> KDO + Phosphate | cytosol | 3.1.3.45 | era:ERE_05920 or hif:HIBPF_05640 | -
CTP:3-deoxy-D-manno-octulosonate cytidylyltransferase | CTP + KDO -> CMP-KDO + PPi + H+ | cytosol | 2.7.7.38 | hia:H733_0678 | -

Genes: hia:H733_1274, hit:NTHI1959, hia:H733_1721, hia:H733_1312, hip:CGSHiEE_06775, hia:H733_1118, hia:H733_1392, bacc:BRDCF_p905, era:ERE_05920, hif:HIBPF_05640, hia:H733_0678, hia:H733_0505, hia:H733_0155, hia:H733_0542, hor:Hore_18890, hiz:R2866_1468, hia:H733_1147, hia:H733_1119, hia:H733_0084, btrh:F543_17070, hia:H733_0677, hia:H733_1341

Subsystem: Lipopolysaccharide biosynthesis